AGORA2 Bacteroides sp 2 1 7: Thiamine metabolism
Organism: Bacteroides sp 2 1 7
9 reactions and 10 genes.

1. 4-amino-5-hydroxymethyl-2-methylpyrimidine synthetase (AHMMPS)
   5-amino-1-(5-phospho-D-ribosyl)imidazole + H2O => 4-Amino-5-hydroxymethyl-2-methylpyrimidine + glycolaldehyde + 0.5 O2 + phosphate  (cytosol)
   Genes: 457388.5.peg.1285

2. hydroxymethylpyrimidine kinase (ATP) (HMPK1), EC 2.7.1.49
   4-Amino-5-hydroxymethyl-2-methylpyrimidine + ATP => 4-Amino-2-methyl-5-phosphomethylpyrimidine + ADP + H+  (cytosol)
   Genes: 457388.5.peg.1282

3. phosphomethylpyrimidine kinase (PMPK), EC 2.7.4.7
   4-Amino-2-methyl-5-phosphomethylpyrimidine + ATP => 2-Methyl-4-amino-5-hydroxymethylpyrimidine diphosphate + ADP  (cytosol)
   Genes: 457388.5.1282_18.peg

4. thiamine-phosphate diphosphorylase (TMPPP), EC 2.5.1.3
   2-Methyl-4-amino-5-hydroxymethylpyrimidine diphosphate + 4-Methyl-5-(2-phosphoethyl)-thiazole + H+ => Diphosphate + Thiamin monophosphate  (cytosol)
   Genes: 457388.5.peg.1283 and 457388.5.peg.1284

5. thiamine-phosphate kinase (TMPK), EC 2.7.4.16
   ATP + Thiamin monophosphate => ADP + Thiamine diphosphate  (cytosol)
   Genes: 457388.5.peg.7

6. Thiamine-phosphate diphosphorylase (TMPPP_1)
   2-Methyl-4-amino-5-hydroxymethylpyrimidine diphosphate + 4-Methyl-5-[2-(phosphonooxy)ethyl]-1,3-thiazole-2-carboxylate + 2 H+ <=> CO2 + Diphosphate + Thiamin monophosphate  (cytosol)
   Genes: 457388.5.1283_5.peg or 457388.5.1284_5.peg

7. 4-amino-2-methyl-5-phosphomethylpyrimidine synthetase (AMPMS2)
   5-amino-1-(5-phospho-D-ribosyl)imidazole + H2O + NAD+ => 4-Amino-2-methyl-5-phosphomethylpyrimidine + 2 Formate + 3 H+ + NADH  (cytosol)
   Genes: 457388.5.peg.1285

8. 4-amino-2-methyl-5-phosphomethylpyrimidine synthetase (AMPMS3)
   5-amino-1-(5-phospho-D-ribosyl)imidazole + S-Adenosyl-L-methionine => 4-Amino-2-methyl-5-phosphomethylpyrimidine + carbon monoxide + 5-Deoxyadenosine + Formate + 2 H+ + L-methionine  (cytosol)
   Genes: 457388.5.1285_16.peg

9. Thiamin Pyrophosphokinase (Ec 2.7.6.2) (TMDPK)
   ATP + Thiamin => AMP + H+ + Thiamine diphosphate  (cytosol)
   Genes: 457388.5.peg.933

Genes: 457388.5.peg.1285, 457388.5.1285_16.peg, 457388.5.peg.1282, 457388.5.1282_18.peg, 457388.5.peg.933, 457388.5.peg.7, 457388.5.peg.1283, 457388.5.peg.1284, 457388.5.1283_5.peg, 457388.5.1284_5.peg